# Biosynthesis of nucleotide sugars - Acinetobacter baumannii TYTH-1
KEGG pathway abh01250
Organism: Acinetobacter baumannii TYTH-1 (Prokaryotes > Bacteria > other Gammaproteobacteria > Acinetobacter)
Derived from the reference map by orthology, which does not show that the pathway is active here.
Class: Pathway map

[UDP-MurNAc biosynthesis, Fru-6P => UDP-MurNAc (module M00995, complete in this genome)]
1) D-Fructose 6-phosphate => D-Glucosamine 6-phosphate. L-Glutamine + D-Fructose 6-phosphate <=> L-Glutamate + D-Glucosamine 6-phosphate (R00768, EC 2.6.1.16). Catalysed by glutamine---fructose-6-phosphate transaminase (isomerizing): M3Q_139.
2) D-Glucosamine 6-phosphate => alpha-D-Glucosamine 1-phosphate. alpha-D-Glucosamine 1-phosphate <=> D-Glucosamine 6-phosphate (R02060, EC 5.4.2.10). Catalysed by phosphoglucosamine mutase: M3Q_465, M3Q_56.
3) alpha-D-Glucosamine 1-phosphate => N-Acetyl-alpha-D-glucosamine 1-phosphate. Acetyl-CoA + alpha-D-Glucosamine 1-phosphate <=> CoA + N-Acetyl-alpha-D-glucosamine 1-phosphate (R05332, EC 2.3.1.157). Catalysed by bifunctional UDP-N-acetylglucosamine pyrophosphorylase / glucosamine-1-phosphate N-acetyltransferase: M3Q_138.
4) N-Acetyl-alpha-D-glucosamine 1-phosphate => UDP-N-acetyl-alpha-D-glucosamine. UTP + N-Acetyl-alpha-D-glucosamine 1-phosphate <=> Diphosphate + UDP-N-acetyl-alpha-D-glucosamine (R00416, EC 2.7.7.23). Catalysed by bifunctional UDP-N-acetylglucosamine pyrophosphorylase / glucosamine-1-phosphate N-acetyltransferase: M3Q_138.
5) UDP-N-acetyl-alpha-D-glucosamine => UDP-N-acetyl-3-(1-carboxyvinyl)-D-glucosamine. Phosphoenolpyruvate + UDP-N-acetyl-alpha-D-glucosamine <=> UDP-N-acetyl-3-(1-carboxyvinyl)-D-glucosamine + Orthophosphate (R00660, EC 2.5.1.7). Catalysed by UDP-N-acetylglucosamine 1-carboxyvinyltransferase: M3Q_875.
6) UDP-N-acetyl-3-(1-carboxyvinyl)-D-glucosamine => UDP-N-acetylmuramate. UDP-N-acetylmuramate + NAD+ <=> UDP-N-acetyl-3-(1-carboxyvinyl)-D-glucosamine + NADH + H+ (R03191, EC 1.3.1.98). Catalysed by UDP-N-acetylmuramate dehydrogenase: M3Q_2492. Alternatively: UDP-N-acetylmuramate + NADP+ <=> UDP-N-acetyl-3-(1-carboxyvinyl)-D-glucosamine + NADPH + H+ (R03192, EC 1.3.1.98). Catalysed by UDP-N-acetylmuramate dehydrogenase: M3Q_2492.

[CMP-KDO biosynthesis, ribulose-5P => CMP-KDO (module M00063, complete in this genome)]
1) D-Ribulose 5-phosphate => D-Arabinose 5-phosphate. D-Arabinose 5-phosphate <=> D-Ribulose 5-phosphate (R01530, EC 5.3.1.13). Catalysed by arabinose-5-phosphate isomerase: M3Q_1603.
2) D-Arabinose 5-phosphate => 3-Deoxy-D-manno-octulosonate 8-phosphate. 3-Deoxy-D-manno-octulosonate 8-phosphate + Orthophosphate <=> Phosphoenolpyruvate + D-Arabinose 5-phosphate + H2O (R03254, EC 2.5.1.55). Catalysed by 2-dehydro-3-deoxyphosphooctonate aldolase (KDO 8-P synthase): M3Q_2355.
3) 3-Deoxy-D-manno-octulosonate 8-phosphate => 3-Deoxy-D-manno-octulosonate. 3-Deoxy-D-manno-octulosonate 8-phosphate + H2O <=> 3-Deoxy-D-manno-octulosonate + Orthophosphate (R03350, EC 3.1.3.45). Catalysed by 3-deoxy-D-manno-octulosonate 8-phosphate phosphatase (KDO 8-P phosphatase): M3Q_1604.
4) 3-Deoxy-D-manno-octulosonate => CMP-3-deoxy-D-manno-octulosonate. CTP + 3-Deoxy-D-manno-octulosonate <=> Diphosphate + CMP-3-deoxy-D-manno-octulosonate (R03351, EC 2.7.7.38). Catalysed by 3-deoxy-manno-octulosonate cytidylyltransferase (CMP-KDO synthetase): M3Q_1956.

[UDP-MurNAc biosynthesis, anhMurNAc => UDP-MurNAc (module M00996, complete in this genome)]
1) 1,6-Anhydro-N-acetyl-beta-muramate => N-Acetylmuramic acid 6-phosphate. ATP + 1,6-Anhydro-N-acetyl-beta-muramate + H2O <=> ADP + N-Acetylmuramic acid 6-phosphate (R12755, EC 2.7.1.170). Catalysed by anhydro-N-acetylmuramic acid kinase: M3Q_246.
2) N-Acetylmuramic acid 6-phosphate => N-Acetylmuramate. N-Acetylmuramic acid 6-phosphate + H2O <=> N-Acetylmuramate + Orthophosphate (R11785, EC 3.1.3.105). Catalysed by N-acetyl-D-muramate 6-phosphate phosphatase: M3Q_266.
3) N-Acetylmuramate => N-Acetylmuramic acid alpha-1-phosphate. N-Acetylmuramate + ATP <=> N-Acetylmuramic acid alpha-1-phosphate + ADP (R11024, EC 2.7.1.221). Catalysed by N-acetylmuramate 1-kinase: M3Q_1947.
4) N-Acetylmuramic acid alpha-1-phosphate => UDP-N-acetylmuramate. N-Acetylmuramic acid alpha-1-phosphate + UTP <=> UDP-N-acetylmuramate + Diphosphate (R11025, EC 2.7.7.99). Catalysed by N-acetyl-alpha-D-muramate 1-phosphate uridylyltransferase: M3Q_1948.

[UDP-Glc biosynthesis, Glc => UDP-Glc (module M00549, partly present)]
1) alpha-D-Glucose => alpha-D-Glucose 6-phosphate. Reaction R01786 or R02189. No gene is listed for this step.
2) alpha-D-Glucose 6-phosphate => D-Glucose 1-phosphate. D-Glucose 1-phosphate <=> alpha-D-Glucose 6-phosphate (R00959, EC 5.4.2.2). Catalysed by phosphomannomutase / phosphoglucomutase: M3Q_1083.
3) D-Glucose 1-phosphate => UDP-glucose. UTP + D-Glucose 1-phosphate <=> Diphosphate + UDP-glucose (R00289, EC 2.7.7.9). Catalysed by UTP--glucose-1-phosphate uridylyltransferase: M3Q_298.

[dTDP-L-Rha biosynthesis, Glc-1P => dTDP-L-Rha (module M00793, partly present)]
1) D-Glucose 1-phosphate => dTDP-glucose. dTTP + D-Glucose 1-phosphate <=> Diphosphate + dTDP-glucose (R02328, EC 2.7.7.24). Catalysed by glucose-1-phosphate thymidylyltransferase: M3Q_286.
2) dTDP-glucose => dTDP-4-oxo-6-deoxy-D-glucose. dTDP-glucose <=> dTDP-4-oxo-6-deoxy-D-glucose + H2O (R06513, EC 4.2.1.46). Catalysed by dTDP-glucose 4,6-dehydratase: M3Q_285.
3) dTDP-4-oxo-6-deoxy-D-glucose => dTDP-4-dehydro-beta-L-rhamnose. Reaction R06514. No gene is listed for this step.
4) dTDP-4-dehydro-beta-L-rhamnose => dTDP-L-rhamnose. Reaction R02777. No gene is listed for this step.

[UDP-GalNAcA biosynthesis, UDP-GlcNAc => UDP-GalNAcA (module M01036, partly present)]
1) UDP-N-acetyl-alpha-D-glucosamine => UDP-N-acetyl-2-amino-2-deoxy-D-glucuronate. UDP-N-acetyl-alpha-D-glucosamine + 2 NAD+ + H2O <=> UDP-N-acetyl-2-amino-2-deoxy-D-glucuronate + 2 NADH + 2 H+ (R00421, EC 1.1.1.136). Catalysed by UDP-N-acetyl-D-glucosamine/UDP-N-acetyl-D-galactosamine dehydrogenase: M3Q_284.
2) UDP-N-acetyl-2-amino-2-deoxy-D-glucuronate <=> UDP-N-acetyl-D-galactosaminuronic acid. Reaction R08706. No gene is listed for this step.
3) From the substrate of step 1: UDP-N-acetyl-alpha-D-glucosamine <=> UDP-N-acetyl-D-galactosamine. Reaction R00418. No gene is listed for this step.
4) UDP-N-acetyl-D-galactosamine => UDP-N-acetyl-D-galactosaminuronic acid. UDP-N-acetyl-D-galactosamine + 2 NAD+ + H2O <=> UDP-N-acetyl-D-galactosaminuronic acid + 2 NADH + 2 H+ (R06894, EC 1.1.1.-). Catalysed by UDP-N-acetyl-D-glucosamine/UDP-N-acetyl-D-galactosamine dehydrogenase: M3Q_284.

[Further reactions]
  D-Mannose 6-phosphate <=> D-Mannose 1-phosphate (R01818, EC 5.4.2.8). Catalysed by phosphomannomutase: M3Q_303; phosphomannomutase / phosphoglucomutase: M3Q_1083.
  UDP-glucose => UDP-glucuronate. UDP-glucose + H2O + 2 NAD+ <=> UDP-glucuronate + 2 NADH + 2 H+ (R00286, EC 1.1.1.22). Catalysed by UDPglucose 6-dehydrogenase: M3Q_299.
  UDP-N-acetyl-alpha-D-glucosamine <=> UDP-N-acetyl-D-mannosamine (R00420, EC 5.1.3.14). Catalysed by UDP-N-acetylglucosamine 2-epimerase (non-hydrolysing): M3Q_3002.
  UDP-glucose <=> UDP-alpha-D-galactose (R00291, EC 5.1.3.2). Catalysed by UDP-glucose 4-epimerase: M3Q_2458, M3Q_301.
  alpha-D-Glucose 6-phosphate <=> D-Fructose 6-phosphate (R13199, EC 5.3.1.9). Catalysed by glucose-6-phosphate isomerase: M3Q_300.
  N-Acetyl-D-glucosamine => N-Acetyl-alpha-D-glucosamine 1-phosphate. N-Acetyl-D-glucosamine + ATP <=> N-Acetyl-alpha-D-glucosamine 1-phosphate + ADP (R08968, EC 2.7.1.162, 2.7.1.-). Catalysed by N-acetylmuramate 1-kinase: M3Q_1947.

[Modules complete in this genome]
  CMP-KDO biosynthesis, ribulose-5P => CMP-KDO (M00063)
  UDP-GlcNAc biosynthesis, prokaryotes, Fru-6P => UDP-GlcNAc (M00909)
  UDP-MurNAc biosynthesis, Fru-6P => UDP-MurNAc (M00995)
  UDP-MurNAc biosynthesis, anhMurNAc => UDP-MurNAc (M00996)
